AGORA2 Escherichia coli MS 21 1: Beta-alanine metabolism
Organism: Escherichia coli MS 21 1
8 reactions and 18 genes.

1. Aminobutyraldehyde Dehydrogenase (ABUTD), EC 1.2.1.-, 1.2.1.19, 1.2.1.3
   4-Aminobutanal + H2O + NAD+ -> 4-Aminobutanoate + 2 H+ + NADH  (cytosol)
   Genes: (WP_000183976.1 or WP_000153502.1 or WP_000115972.1 or WP_000997838.1) or HMPREF9530_RS08010 or (WP_001289165.1 or HMPREF9530_RS15520 or WP_000799953.1) or HMPREF9530_RS07900

2. 4-Aminobutyraldehyde:nad[c]+ oxidoreductase (ABUTR), EC 1.2.1.3
   4-Aminobutanal + H2O + NADP+ <-> 4-Aminobutanoate + 2 H+ + NADPH  (cytosol)
   Genes: WP_000997838.1 or WP_000115972.1 or WP_000153502.1 or WP_000183976.1

3. Aspartate 1-Decarboxylase (ASP1DC), EC 4.1.1.11, 4.1.1.15
   L-aspartate + H+ -> beta-alanine + CO2  (cytosol)
   Genes: 749527.3.3235.peg

4. beta-Alanyl-N(pai)-methyl-L-histidine hydrolase (BAMHH)
   Anserine + H2O <-> 3-Methylhistidine + beta-alanine  (cytosol)
   Genes: WP_000444560.1

5. N-(D-1-carboxyethyl)-beta-alanine:NAD+ oxidoreductase(beta-alanine-forming) (CEBALAOR)
   beta-Alanopine + H2O + NAD+ <-> beta-alanine + H+ + NADH + Pyruvate  (cytosol)
   Genes: HMPREF9530_RS06770 or WP_000624375.1 or HMPREF9530_RS06765

6. N-Acetyl-beta-alanine amidohydrolase (NABALAAH)
   H2O + N-Acetyl-beta-alanine <-> Acetate + beta-alanine  (cytosol)
   Genes: HMPREF9530_RS13170 or WP_000271154.1

7. beta-Alanyl-CoA cmmonia-lyase (BACOAAL)
   beta-Alanyl-CoA <-> H+ + Ammonium + acryloyl-CoA(4-)  (cytosol)
   Genes: WP_001230103.1 or HMPREF9530_RS16055

8. Beta-Aminopropion Aldehyde:NAD+ Oxidoreductase (BAMPPALDOX)
   beta-Aminopropion aldehyde + H2O + NAD+ -> beta-alanine + 2 H+ + NADH  (cytosol)
   Genes: (WP_000153502.1 or WP_000183976.1 or WP_000997838.1 or WP_000115972.1) or HMPREF9530_RS07900

Genes: WP_000183976.1, WP_000153502.1, WP_000115972.1, WP_000997838.1, HMPREF9530_RS08010, WP_001289165.1, HMPREF9530_RS15520, WP_000799953.1, HMPREF9530_RS07900, 749527.3.3235.peg, WP_001230103.1, HMPREF9530_RS16055, WP_000444560.1, HMPREF9530_RS06770, WP_000624375.1, HMPREF9530_RS06765, HMPREF9530_RS13170, WP_000271154.1